A KEGG organism pathway
Organism: Xanthomonas oryzae pv. oryzae KACC 10331 (Prokaryotes > Bacteria > other Gammaproteobacteria > Xanthomonas)
Derived from the reference map by orthology, which does not show that the pathway is active here.

Genes:
* recJ (XOO2884): single-stranded-DNA-specific exonuclease [K07462; EC 3.1.-.-]
* ssb (XOO1439): single-stranded DNA binding protein [K03111]
* recF (XOO0003): DNA replication and repair RecF protein [K03629]
* recO (XOO1857): DNA repair protein [K03584]
* recR (XOO1066): recombination protein RecR [K06187]
* recA (XOO2941): RecA [K03553]
* polA (XOO4240): DNA polymerase I [K02335; EC 2.7.7.7]
* ruvA (XOO1661): holliday junction binding protein, DNA helicase [K03550]
* ruvB (XOO1663): holliday junction binding protein DNA helicase [K03551; EC 5.6.2.4]
* ruvC (XOO1660): holliday junction resolvase; endodeoxyribonuclease [K01159; EC 3.1.21.10]
* recG (XOO1151): ATP-dependent DNA helicase [K03655; EC 5.6.2.4]
* recB (XOO4470): exodeoxyribonuclease V beta chain [K03582; EC 3.1.11.5]
* recC (XOO4471): exodeoxyribonuclease V gamma chain [K03583; EC 3.1.11.5]
* recD (XOO4469): exodeoxyribonuclease V alpha chain [K03581; EC 3.1.11.5]
* dnaE1 (XOO1962): DNA polymerase III alpha chain [K02337; EC 2.7.7.7]
* dnaN (XOO0002): DNA polymerase III beta chain [K02338; EC 2.7.7.7]
* dnaX (XOO1064): DNA polymerase III tau and gamma subunits [K02343; EC 2.7.7.7]
* holA (XOO3327): DNA polymerase III delta subunit [K02340; EC 2.7.7.7]
* holB (XOO0886): DNA polymerase III delta' subunit [K02341; EC 2.7.7.7]
* dnaQ (XOO1042): DNA polymerase III epsilon chain [K02342; EC 2.7.7.7]
* holC (XOO0832): DNA polymerase III holoenzyme chi subunit [K02339; EC 2.7.7.7]
* priA (XOO0567): primosomal protein N' [K04066; EC 5.6.2.4]

The pathway described above: Homologous recombination - Xanthomonas oryzae pv. oryzae KACC 10331
KEGG pathway xoo03440
Class: Genetic Information Processing > Replication and repair
